# Carbon fixation in photosynthetic organisms - Rickettsia prowazekii Rp22
KEGG pathway rpq00710
Organism: Rickettsia prowazekii Rp22 (Prokaryotes > Bacteria > Alphaproteobacteria > Rickettsia)
Projected from a reference pathway through KEGG orthologs, so not all of it need apply to this organism.
Class: Metabolism > Energy metabolism

CAM (Crassulacean acid metabolism), light (module M00169, complete in this genome):
(1) (S)-Malate <=> Pyruvate + CO2. (S)-Malate + NADP+ <=> Pyruvate + CO2 + NADPH + H+ (R00216, EC 1.1.1.40). Catalysed by malate dehydrogenase (oxaloacetate-decarboxylating)(NADP+): tme (rpr22_CDS365).
(2) Pyruvate => Phosphoenolpyruvate. ATP + Pyruvate + Orthophosphate <=> AMP + Phosphoenolpyruvate + Diphosphate (R00206, EC 2.7.9.1). Catalysed by pyruvate, orthophosphate dikinase: ppdK (rpr22_CDS478).

Further reactions:
D-Ribose 5-phosphate <=> D-Ribulose 5-phosphate (R01056, EC 5.3.1.6). Catalysed by ribose 5-phosphate isomerase B: lacA (rpr22_CDS293).
Oxaloacetate => (S)-Malate. (S)-Malate + NAD+ <=> Oxaloacetate + NADH + H+ (R00342, EC 1.1.1.37). Catalysed by malate dehydrogenase: mdh (rpr22_CDS368).

Modules complete in this genome:
CAM (Crassulacean acid metabolism), light (M00169)
